Biosynthesis of cofactors - Gracilibacillus caseinilyticus (part 1 of 2)
KEGG pathway gcs01240
Organism: Gracilibacillus caseinilyticus (Prokaryotes > Bacteria > Bacilli > Gracilibacillus)
Derived from the reference map by orthology, which does not show that the pathway is active here.
Class: Pathway map

## Riboflavin biosynthesis, plants and bacteria, GTP => riboflavin/FMN/FAD (module M00125, complete in this genome)
1. GTP => 2,5-Diamino-6-(5-phospho-D-ribosylamino)pyrimidin-4(3H)-one. GTP + 4 H2O <=> Formate + 2,5-Diamino-6-(5-phospho-D-ribosylamino)pyrimidin-4(3H)-one + 2 Orthophosphate (R00425, EC 3.5.4.25). Catalysed by 3,4-dihydroxy 2-butanone 4-phosphate synthase / GTP cyclohydrolase II: MUN88_03300.
2. 2,5-Diamino-6-(5-phospho-D-ribosylamino)pyrimidin-4(3H)-one => 5-Amino-6-(5'-phosphoribosylamino)uracil. 2,5-Diamino-6-(5-phospho-D-ribosylamino)pyrimidin-4(3H)-one + H2O <=> 5-Amino-6-(5'-phosphoribosylamino)uracil + Ammonia (R03459, EC 3.5.4.26). Catalysed by diaminohydroxyphosphoribosylaminopyrimidine deaminase / 5-amino-6-(5-phosphoribosylamino)uracil reductase: ribD (MUN88_03310).
3. 5-Amino-6-(5'-phosphoribosylamino)uracil => 5-Amino-6-(5'-phospho-D-ribitylamino)uracil. 5-Amino-6-(5'-phospho-D-ribitylamino)uracil + NADP+ <=> 5-Amino-6-(5'-phosphoribosylamino)uracil + NADPH + H+ (R03458, EC 1.1.1.193). Catalysed by diaminohydroxyphosphoribosylaminopyrimidine deaminase / 5-amino-6-(5-phosphoribosylamino)uracil reductase: ribD.
4. 5-Amino-6-(5'-phospho-D-ribitylamino)uracil => 5-Amino-6-(1-D-ribitylamino)uracil. 5-Amino-6-(5'-phospho-D-ribitylamino)uracil + H2O <=> 5-Amino-6-(1-D-ribitylamino)uracil + Orthophosphate (R07280, EC 3.1.3.104). Catalysed by 5-amino-6-(5-phospho-D-ribitylamino)uracil phosphatase: MUN88_01720, MUN88_12500.
5. New starting compound: D-Ribulose 5-phosphate => L-3,4-Dihydroxybutan-2-one 4-phosphate. D-Ribulose 5-phosphate <=> L-3,4-Dihydroxybutan-2-one 4-phosphate + Formate (R07281, EC 4.1.99.12). Catalysed by 3,4-dihydroxy 2-butanone 4-phosphate synthase / GTP cyclohydrolase II: MUN88_03300.
6. 5-Amino-6-(1-D-ribitylamino)uracil + L-3,4-Dihydroxybutan-2-one 4-phosphate => 6,7-Dimethyl-8-(D-ribityl)lumazine. 5-Amino-6-(1-D-ribitylamino)uracil + L-3,4-Dihydroxybutan-2-one 4-phosphate <=> 6,7-Dimethyl-8-(D-ribityl)lumazine + 2 H2O + Orthophosphate (R04457, EC 2.5.1.78). Catalysed by 6,7-dimethyl-8-ribityllumazine synthase: ribE (MUN88_03295).
7. 6,7-Dimethyl-8-(D-ribityl)lumazine => Riboflavin. 2 6,7-Dimethyl-8-(D-ribityl)lumazine <=> Riboflavin + 5-Amino-6-(1-D-ribitylamino)uracil (R00066, EC 2.5.1.9). Catalysed by riboflavin synthase: ribE (MUN88_03305).
8. Riboflavin => FMN. ATP + Riboflavin <=> ADP + FMN (R00549, EC 2.7.1.26). Catalysed by riboflavin kinase / FMN adenylyltransferase: MUN88_17515.
9. FMN => FAD. ATP + FMN <=> Diphosphate + FAD (R00161, EC 2.7.7.2). Catalysed by riboflavin kinase / FMN adenylyltransferase: MUN88_17515.

## Menaquinone biosynthesis, chorismate (+ polyprenyl-PP) => menaquinol (module M00116, complete in this genome)
1. Chorismate <=> Isochorismate (R01717, EC 5.4.4.2). Catalysed by menaquinone-specific isochorismate synthase: MUN88_18920.
2. Isochorismate => 2-Succinyl-5-enolpyruvyl-6-hydroxy-3-cyclohexene-1-carboxylate. Isochorismate + 2-Oxoglutarate <=> 2-Succinyl-5-enolpyruvyl-6-hydroxy-3-cyclohexene-1-carboxylate + CO2 (R08165, EC 2.2.1.9). Catalysed by 2-succinyl-5-enolpyruvyl-6-hydroxy-3-cyclohexene-1-carboxylate synthase: menD (MUN88_18915).
3. 2-Succinyl-5-enolpyruvyl-6-hydroxy-3-cyclohexene-1-carboxylate => (1R,6R)-6-Hydroxy-2-succinylcyclohexa-2,4-diene-1-carboxylate. 2-Succinyl-5-enolpyruvyl-6-hydroxy-3-cyclohexene-1-carboxylate <=> (1R,6R)-6-Hydroxy-2-succinylcyclohexa-2,4-diene-1-carboxylate + Pyruvate (R08166, EC 4.2.99.20). Catalysed by 2-succinyl-6-hydroxy-2,4-cyclohexadiene-1-carboxylate synthase: menH (MUN88_18910).
4. (1R,6R)-6-Hydroxy-2-succinylcyclohexa-2,4-diene-1-carboxylate => 2-Succinylbenzoate. 2-Succinylbenzoate + H2O <=> (1R,6R)-6-Hydroxy-2-succinylcyclohexa-2,4-diene-1-carboxylate (R04031, EC 4.2.1.113). Catalysed by o-succinylbenzoate synthase: menC (MUN88_09200).
5. 2-Succinylbenzoate => 2-Succinylbenzoyl-CoA. ATP + 2-Succinylbenzoate + CoA <=> AMP + Diphosphate + 2-Succinylbenzoyl-CoA (R04030, EC 6.2.1.26). Catalysed by o-succinylbenzoate---CoA ligase: MUN88_18900.
6. 2-Succinylbenzoyl-CoA => 1,4-Dihydroxy-2-naphthoyl-CoA. 2-Succinylbenzoyl-CoA <=> 1,4-Dihydroxy-2-naphthoyl-CoA + H2O (R07263, EC 4.1.3.36). Catalysed by naphthoate synthase: menB (MUN88_18905).
7. 1,4-Dihydroxy-2-naphthoyl-CoA => 1,4-Dihydroxy-2-naphthoate. 1,4-Dihydroxy-2-naphthoyl-CoA + H2O <=> 1,4-Dihydroxy-2-naphthoate + CoA (R07262, EC 3.1.2.28). Catalysed by 1,4-dihydroxy-2-naphthoyl-CoA hydrolase: MUN88_18930.
8. 1,4-Dihydroxy-2-naphthoate + all-trans-Polyprenyl diphosphate => Demethylmenaquinol. all-trans-Polyprenyl diphosphate + 1,4-Dihydroxy-2-naphthoate <=> Demethylmenaquinol + Diphosphate + CO2 (R10757, EC 2.5.1.74). Catalysed by 1,4-dihydroxy-2-naphthoate polyprenyltransferase: MUN88_18925.
9. Demethylmenaquinol => Menaquinol. Demethylmenaquinol + S-Adenosyl-L-methionine <=> Menaquinol + S-Adenosyl-L-homocysteine (R09736, EC 2.1.1.163). Catalysed by demethylmenaquinone methyltransferase / 2-methoxy-6-polyprenyl-1,4-benzoquinol methylase: MUN88_16145.

## Heme biosynthesis, bacteria, glutamyl-tRNA => coproporphyrin III => heme (module M00926, complete in this genome)
1. L-Glutamyl-tRNA(Glu) => (S)-4-Amino-5-oxopentanoate. L-Glutamyl-tRNA(Glu) + NADPH + H+ <=> (S)-4-Amino-5-oxopentanoate + tRNA(Glu) + NADP+ (R04109, EC 1.2.1.70). Catalysed by glutamyl-tRNA reductase: hemA (MUN88_14485).
2. (S)-4-Amino-5-oxopentanoate => 5-Aminolevulinate. 5-Aminolevulinate <=> (S)-4-Amino-5-oxopentanoate (R02272, EC 5.4.3.8). Catalysed by glutamate-1-semialdehyde 2,1-aminomutase: hemL (MUN88_14510).
3. 5-Aminolevulinate => Porphobilinogen. 2 5-Aminolevulinate <=> Porphobilinogen + 2 H2O (R00036, EC 4.2.1.24). Catalysed by porphobilinogen synthase: hemB (MUN88_14505).
4. Porphobilinogen => Hydroxymethylbilane. 4 Porphobilinogen + H2O <=> Hydroxymethylbilane + 4 Ammonia (R00084, EC 2.5.1.61). Catalysed by hydroxymethylbilane synthase: hemC (MUN88_14495).
5. Hydroxymethylbilane => Uroporphyrinogen III. Hydroxymethylbilane <=> Uroporphyrinogen III + H2O (R03165, EC 4.2.1.75). Catalysed by uroporphyrinogen-III synthase: MUN88_14500.
6. Uroporphyrinogen III => Coproporphyrinogen III. Uroporphyrinogen III <=> Coproporphyrinogen III + 4 CO2 (R03197, EC 4.1.1.37). Catalysed by uroporphyrinogen decarboxylase: hemE (MUN88_12010).
7. Coproporphyrinogen III => Coproporphyrin III. Coproporphyrinogen III + 3 Oxygen <=> Coproporphyrin III + 3 Hydrogen peroxide (R04178, EC 1.3.3.15). Catalysed by protoporphyrinogen/coproporphyrinogen III oxidase: hemY (MUN88_12020).
8. Coproporphyrin III => Fe-coproporphyrin III. Fe-coproporphyrin III + 2 H+ <=> Coproporphyrin III + Fe2+ (R11329, EC 4.99.1.9). Catalysed by protoporphyrin/coproporphyrin ferrochelatase: hemH (MUN88_12015).
9. Fe-coproporphyrin III => Heme. Fe-coproporphyrin III + 2 Hydrogen peroxide <=> Heme + 2 CO2 + 4 H2O (R11522, EC 1.3.98.5). Catalysed by hydrogen peroxide-dependent heme synthase: MUN88_09180.

## Thiamine biosynthesis, prokaryotes, AIR (+ DXP/glycine) => TMP/TPP (module M00895, complete in this genome)
1. Sulfur-carrier protein => Adenylyl-[sulfur-carrier protein]. Sulfur-carrier protein + ATP <=> Adenylyl-[sulfur-carrier protein] + Diphosphate (R07459, EC 2.7.7.73). Catalysed by sulfur carrier protein ThiS adenylyltransferase: MUN88_11985.
2. Adenylyl-[sulfur-carrier protein] => Thiocarboxy-[sulfur-carrier protein]. [Enzyme]-S-sulfanylcysteine + Adenylyl-[sulfur-carrier protein] + Reduced acceptor <=> AMP + Thiocarboxy-[sulfur-carrier protein] + [Enzyme]-cysteine + Acceptor (R07461, EC 2.8.1.4). Catalysed by tRNA uracil 4-sulfurtransferase: thiI (MUN88_13755).
3. New starting compound: Glycine => Iminoglycine. Glycine + Oxygen <=> Iminoglycine + Hydrogen peroxide (R07463, EC 1.4.3.19). Catalysed by glycine oxidase: thiO (MUN88_11970).
4. 1-Deoxy-D-xylulose 5-phosphate + Iminoglycine + Thiocarboxy-[sulfur-carrier protein] => 2-[(2R,5Z)-2-Carboxy-4-methylthiazol-5(2H)-ylidene]ethyl phosphate. 1-Deoxy-D-xylulose 5-phosphate + Iminoglycine + Thiocarboxy-[sulfur-carrier protein] <=> 2-[(2R,5Z)-2-Carboxy-4-methylthiazol-5(2H)-ylidene]ethyl phosphate + Sulfur-carrier protein + 2 H2O (R10247, EC 2.8.1.10). Catalysed by thiazole synthase: MUN88_11980.
5. 2-[(2R,5Z)-2-Carboxy-4-methylthiazol-5(2H)-ylidene]ethyl phosphate <=> 2-(2-Carboxy-4-methylthiazol-5-yl)ethyl phosphate (R09977, EC 5.3.99.10). Catalysed by thiazole tautomerase (transcriptional regulator TenI): MUN88_11965.
6. New starting compound: Aminoimidazole ribotide => 4-Amino-2-methyl-5-(phosphooxymethyl)pyrimidine. Aminoimidazole ribotide + S-Adenosyl-L-methionine <=> 4-Amino-2-methyl-5-(phosphooxymethyl)pyrimidine + 5'-Deoxyadenosine + L-Methionine + Formate + CO (R03472, EC 4.1.99.17). Catalysed by phosphomethylpyrimidine synthase: thiC (MUN88_10170).
7. 4-Amino-2-methyl-5-(phosphooxymethyl)pyrimidine => 4-Amino-5-hydroxymethyl-2-methylpyrimidine diphosphate. ATP + 4-Amino-2-methyl-5-(phosphooxymethyl)pyrimidine <=> ADP + 4-Amino-5-hydroxymethyl-2-methylpyrimidine diphosphate (R04509, EC 2.7.4.7). Catalysed by hydroxymethylpyrimidine/phosphomethylpyrimidine kinase: thiD (MUN88_03390).
8. 4-Amino-5-hydroxymethyl-2-methylpyrimidine diphosphate + 2-(2-Carboxy-4-methylthiazol-5-yl)ethyl phosphate => Thiamin monophosphate. 4-Amino-5-hydroxymethyl-2-methylpyrimidine diphosphate + 2-(2-Carboxy-4-methylthiazol-5-yl)ethyl phosphate <=> Thiamin monophosphate + Diphosphate + CO2 (R10712, EC 2.5.1.3). Catalysed by thiamine-phosphate pyrophosphorylase: thiE (MUN88_03380).
9. Thiamin monophosphate => Thiamin diphosphate. ATP + Thiamin monophosphate <=> ADP + Thiamin diphosphate (R00617, EC 2.7.4.16). Catalysed by thiamine-monophosphate kinase: thiL (MUN88_02885).

## Siroheme biosynthesis, glutamyl-tRNA => siroheme (module M00846, complete in this genome)
1. L-Glutamyl-tRNA(Glu) => (S)-4-Amino-5-oxopentanoate. Reaction R04109 (hemA), as in step 1 of module M00926.
2. (S)-4-Amino-5-oxopentanoate => 5-Aminolevulinate. Reaction R02272 (hemL), as in step 2 of module M00926.
3. 5-Aminolevulinate => Porphobilinogen. Reaction R00036 (hemB), as in step 3 of module M00926.
4. Porphobilinogen => Hydroxymethylbilane. Reaction R00084 (hemC), as in step 4 of module M00926.
5. Hydroxymethylbilane => Uroporphyrinogen III. Reaction R03165 (MUN88_14500), as in step 5 of module M00926.
6. Uroporphyrinogen III => Precorrin 2. 2 S-Adenosyl-L-methionine + Uroporphyrinogen III <=> 2 S-Adenosyl-L-homocysteine + Precorrin 2 (R03194, EC 2.1.1.107). Catalysed by uroporphyrin-III C-methyltransferase: cobA (MUN88_13410), cobA (MUN88_18735).
7. Precorrin 2 => Sirohydrochlorin. Precorrin 2 + NAD+ <=> Sirohydrochlorin + NADH + H+ (R03947, EC 1.3.1.76). Catalysed by precorrin-2 dehydrogenase: MUN88_18720.
8. Sirohydrochlorin => Siroheme. Siroheme + 2 H+ <=> Fe2+ + Sirohydrochlorin (R02864, EC 4.99.1.4). Catalysed by sirohydrochlorin ferrochelatase: MUN88_18730.

## Tetrahydrofolate biosynthesis, GTP => THF (module M00126, complete in this genome)
1. GTP => Formamidopyrimidine nucleoside triphosphate. GTP + H2O <=> Formamidopyrimidine nucleoside triphosphate (R00428, EC 3.5.4.16). Catalysed by GTP cyclohydrolase IB: folE2 (MUN88_16940).
2. Formamidopyrimidine nucleoside triphosphate => 2,5-Diaminopyrimidine nucleoside triphosphate. Formamidopyrimidine nucleoside triphosphate + H2O <=> 2,5-Diaminopyrimidine nucleoside triphosphate + Formate (R05046, EC 3.5.4.16). Catalysed by GTP cyclohydrolase IB: folE2.
3. 2,5-Diaminopyrimidine nucleoside triphosphate <=> 2,5-Diamino-6-(5'-triphosphoryl-3',4'-trihydroxy-2'-oxopentyl)-amino-4-oxopyrimidine (R05048, EC 3.5.4.16). Catalysed by GTP cyclohydrolase IB: folE2.
4. 2,5-Diamino-6-(5'-triphosphoryl-3',4'-trihydroxy-2'-oxopentyl)-amino-4-oxopyrimidine => 7,8-Dihydroneopterin 3'-triphosphate. 7,8-Dihydroneopterin 3'-triphosphate + H2O <=> 2,5-Diamino-6-(5'-triphosphoryl-3',4'-trihydroxy-2'-oxopentyl)-amino-4-oxopyrimidine (R04639, EC 3.5.4.16). Catalysed by GTP cyclohydrolase IB: folE2.
5. 7,8-Dihydroneopterin 3'-triphosphate => Dihydroneopterin phosphate. Reaction R04638. No gene is listed for this step.
6. Dihydroneopterin phosphate => 7,8-Dihydroneopterin. Reaction R04621. No gene is listed for this step.
Alternative to steps 5-6: 7,8-Dihydroneopterin 3'-triphosphate => 7,8-Dihydroneopterin. 7,8-Dihydroneopterin 3'-triphosphate + 3 H2O <=> 7,8-Dihydroneopterin + 3 Orthophosphate (R04620, EC 3.1.3.1). Catalysed by alkaline phosphatase: MUN88_05895.
7. 7,8-Dihydroneopterin => 6-(Hydroxymethyl)-7,8-dihydropterin. 7,8-Dihydroneopterin <=> Glycolaldehyde + 6-(Hydroxymethyl)-7,8-dihydropterin (R03504, EC 4.1.2.25). Catalysed by 7,8-dihydroneopterin aldolase/epimerase/oxygenase: folB (MUN88_05215).
8. 6-(Hydroxymethyl)-7,8-dihydropterin => 6-Hydroxymethyl-7,8-dihydropterin diphosphate. ATP + 6-(Hydroxymethyl)-7,8-dihydropterin <=> AMP + 6-Hydroxymethyl-7,8-dihydropterin diphosphate (R03503, EC 2.7.6.3). Catalysed by 2-amino-4-hydroxy-6-hydroxymethyldihydropteridine diphosphokinase: folK (MUN88_05210).
9. From the product of step 7: 6-(Hydroxymethyl)-7,8-dihydropterin => Dihydropteroate. 6-(Hydroxymethyl)-7,8-dihydropterin + 4-Aminobenzoate <=> Dihydropteroate + H2O (R03066, EC 2.5.1.15). Catalysed by dihydropteroate synthase: folP (MUN88_05220).
10. From the product of step 8: 6-Hydroxymethyl-7,8-dihydropterin diphosphate => Dihydropteroate. 6-Hydroxymethyl-7,8-dihydropterin diphosphate + 4-Aminobenzoate <=> Diphosphate + Dihydropteroate (R03067, EC 2.5.1.15). Catalysed by dihydropteroate synthase: folP.
11. Dihydropteroate => Dihydrofolate. ATP + Dihydropteroate + L-Glutamate <=> ADP + Orthophosphate + Dihydrofolate (R02237, EC 6.3.2.12, 6.3.2.17). Catalysed by dihydrofolate synthase / folylpolyglutamate synthase: MUN88_14555.
12. Dihydrofolate <=> Tetrahydrofolate. Tetrahydrofolate + NAD+ <=> Dihydrofolate + NADH + H+ (R00936, EC 1.5.1.3). Catalysed by dihydrofolate reductase: MUN88_16405. Alternatively: Tetrahydrofolate + NADP+ <=> Dihydrofolate + NADPH + H+ (R00939, EC 1.5.1.3). Catalysed by dihydrofolate reductase: MUN88_16405.

## Pyrimidine ribonucleotide biosynthesis, UMP => UDP/UTP,CDP/CTP (module M00052, complete in this genome)
1. UMP <=> UDP. ATP + UMP <=> ADP + UDP (R00158, EC 2.7.4.22). Catalysed by uridylate kinase: pyrH (MUN88_17595).
2. UDP <=> UTP. ATP + UDP <=> ADP + UTP (R00156, EC 2.7.4.6). Catalysed by nucleoside-diphosphate kinase: ndk (MUN88_16155).
3. UTP => CTP. ATP + UTP + Ammonia <=> ADP + Orthophosphate + CTP (R00571, EC 6.3.4.2). Catalysed by CTP synthase: MUN88_09315. Alternatively: ATP + UTP + L-Glutamine + H2O <=> ADP + Orthophosphate + CTP + L-Glutamate (R00573, EC 6.3.4.2). Catalysed by CTP synthase: MUN88_09315.
4. CTP <=> CDP. ATP + CDP <=> ADP + CTP (R00570, EC 2.7.4.6). Catalysed by nucleoside-diphosphate kinase: ndk.

## NAD biosynthesis, aspartate => quinolinate => NAD (module M00115, complete in this genome)
1. L-Aspartate => Iminoaspartate. L-Aspartate + Oxygen <=> Iminoaspartate + Hydrogen peroxide (R00481, EC 1.4.3.16). Catalysed by L-aspartate oxidase: nadB (MUN88_14710).
2. Iminoaspartate => Quinolinate. Quinolinate + 2 H2O + Orthophosphate <=> Iminoaspartate + Glycerone phosphate (R04292, EC 2.5.1.72). Catalysed by quinolinate synthase: nadA (MUN88_14720).
3. Quinolinate => Nicotinate D-ribonucleotide. Nicotinate D-ribonucleotide + Diphosphate + CO2 <=> Quinolinate + 5-Phospho-alpha-D-ribose 1-diphosphate (R03348, EC 2.4.2.19). Catalysed by nicotinate-nucleotide pyrophosphorylase (carboxylating): nadC (MUN88_14715).
4. Nicotinate D-ribonucleotide => Deamino-NAD+. ATP + Nicotinate D-ribonucleotide <=> Diphosphate + Deamino-NAD+ (R03005, EC 2.7.7.18). Catalysed by nicotinate-nucleotide adenylyltransferase: MUN88_15015.
5. Deamino-NAD+ => NAD+. ATP + Deamino-NAD+ + Ammonia <=> AMP + Diphosphate + NAD+ (R00189, EC 6.3.1.5). Catalysed by NAD+ synthase: nadE (MUN88_03935).

## Pantothenate biosynthesis, valine/L-aspartate => pantothenate (module M00119, complete in this genome)
1. L-Valine <=> 3-Methyl-2-oxobutanoic acid. L-Valine + 2-Oxoglutarate <=> 3-Methyl-2-oxobutanoic acid + L-Glutamate (R01214, EC 2.6.1.42). Catalysed by branched-chain amino acid aminotransferase: MUN88_16840.
2. 3-Methyl-2-oxobutanoic acid => 2-Dehydropantoate. 5,10-Methylenetetrahydrofolate + 3-Methyl-2-oxobutanoic acid + H2O <=> Tetrahydrofolate + 2-Dehydropantoate (R01226, EC 2.1.2.11). Catalysed by 3-methyl-2-oxobutanoate hydroxymethyltransferase: panB (MUN88_16270).
3. 2-Dehydropantoate => (R)-Pantoate. (R)-Pantoate + NADP+ <=> 2-Dehydropantoate + NADPH + H+ (R02472, EC 1.1.1.169). Catalysed by 2-dehydropantoate 2-reductase: MUN88_19835.
4. New starting compound: L-Aspartate => beta-Alanine. L-Aspartate <=> beta-Alanine + CO2 (R00489, EC 4.1.1.11). Catalysed by aspartate 1-decarboxylase: MUN88_16280.
5. (R)-Pantoate + beta-Alanine => Pantothenate. ATP + (R)-Pantoate + beta-Alanine <=> AMP + Diphosphate + Pantothenate (R02473, EC 6.3.2.1). Catalysed by pantoate--beta-alanine ligase: panC (MUN88_16275).

## Coenzyme A biosynthesis, pantothenate => CoA (module M00120, complete in this genome)
1. Pantothenate => D-4'-Phosphopantothenate. ATP + Pantothenate <=> ADP + D-4'-Phosphopantothenate (R03018, EC 2.7.1.33). Catalysed by type III pantothenate kinase: MUN88_05240.
2. D-4'-Phosphopantothenate => (R)-4'-Phosphopantothenoyl-L-cysteine. CTP + D-4'-Phosphopantothenate + L-Cysteine <=> CMP + Diphosphate + (R)-4'-Phosphopantothenoyl-L-cysteine (R04231, EC 6.3.2.5). Catalysed by phosphopantothenoylcysteine decarboxylase / phosphopantothenate---cysteine ligase: coaBC (MUN88_17995).
3. (R)-4'-Phosphopantothenoyl-L-cysteine => Pantetheine 4'-phosphate. (R)-4'-Phosphopantothenoyl-L-cysteine <=> Pantetheine 4'-phosphate + CO2 (R03269, EC 4.1.1.36). Catalysed by phosphopantothenoylcysteine decarboxylase / phosphopantothenate---cysteine ligase: coaBC.
4. Pantetheine 4'-phosphate => Dephospho-CoA. ATP + Pantetheine 4'-phosphate <=> Diphosphate + Dephospho-CoA (R03035, EC 2.7.7.3). Catalysed by pantetheine-phosphate adenylyltransferase: coaD (MUN88_18265).
5. Dephospho-CoA => CoA. ATP + Dephospho-CoA <=> ADP + CoA (R00130, EC 2.7.1.24). Catalysed by dephospho-CoA kinase: coaE (MUN88_13955).

## Molybdenum cofactor biosynthesis, GTP => molybdenum cofactor (module M00880, complete in this genome)
1. GTP => (8S)-3',8-Cyclo-7,8-dihydroguanosine 5'-triphosphate. GTP + S-Adenosyl-L-methionine + Reduced acceptor <=> (8S)-3',8-Cyclo-7,8-dihydroguanosine 5'-triphosphate + 5'-Deoxyadenosine + L-Methionine + Acceptor (R09394, EC 4.1.99.22). Catalysed by GTP 3',8-cyclase: moaA (MUN88_19260).
2. (8S)-3',8-Cyclo-7,8-dihydroguanosine 5'-triphosphate => Precursor Z. (8S)-3',8-Cyclo-7,8-dihydroguanosine 5'-triphosphate + H2O <=> Precursor Z + Diphosphate (R11372, EC 4.6.1.17). Catalysed by cyclic pyranopterin monophosphate synthase: moaC (MUN88_02230).
3. Precursor Z => Molybdopterin. Precursor Z + 2 Thiocarboxy-[sulfur-carrier protein] <=> Molybdopterin + 2 Sulfur-carrier protein (R09395, EC 2.8.1.12). Catalysed by molybdopterin synthase catalytic subunit: MUN88_19245.
